A KEGG organism pathway
Organism: Phytobacter ursingii (Prokaryotes > Bacteria > Enterobacteria > Phytobacter)
Genes are placed on KEGG's reference pathway by orthology. The organism may not use every step.

## Reaction sequence 1
1. Sulfate => Adenylyl sulfate. ATP + Sulfate <=> Diphosphate + Adenylyl sulfate (R00529, EC 2.7.7.4). Catalysed by sulfate adenylyltransferase subunit 1: cysN (AB182_04590); sulfate adenylyltransferase subunit 2: AB182_04585.
2. Adenylyl sulfate => 3'-Phosphoadenylyl sulfate. ATP + Adenylyl sulfate <=> ADP + 3'-Phosphoadenylyl sulfate (R00509, EC 2.7.1.25). Catalysed by adenylylsulfate kinase: AB182_04595.
3. 3'-Phosphoadenylyl sulfate => Sulfite. Thioredoxin + 3'-Phosphoadenylyl sulfate <=> Thioredoxin disulfide + Sulfite + Adenosine 3',5'-bisphosphate (R02021, EC 1.8.4.8). Catalysed by phosphoadenosine phosphosulfate reductase: AB182_04555.
4. Sulfite => Hydrogen sulfide. Hydrogen sulfide + 3 NADP+ + 3 H2O <=> Sulfite + 3 NADPH + 3 H+ (R00858, EC 1.8.1.2). Catalysed by sulfite reductase (NADPH) flavoprotein alpha-component: cysJ (AB182_04545); sulfite reductase (NADPH) hemoprotein beta-component: AB182_04550.

## Further reactions
- Hydrogen sulfide => L-Cysteine. O-Acetyl-L-serine + Hydrogen sulfide <=> L-Cysteine + Acetate (R00897, EC 2.5.1.47). Catalysed by cysteine synthase: AB182_06330, AB182_19715.

This pathway is Sulfur cycle - Phytobacter ursingii.
KEGG pathway kin01320
Class: Pathway map

Sulfur is one of the six most common chemical elements CHNOPS that constitute living organisms. This map shows a biogeochemical cycle of sulfur compounds and how different microorganisms are responsible for chemical transformations under different environments including atmospheric, hydrospheric and lithospheric environments. Details of chemical reactions and responsible enzymes are shown in map00920 for Sulfur metabolism. Here chemical transformations are represented by KEGG modules, including sulfur reduction from elemental sulfur to hydrogen sulfide by sulfur-reducing bacteria and archaea, sulfide oxidation from hydrogen sulfide to elemental sulfur by sulfur-oxidizing phototrophs, sulfur oxidataion from thiosulfate to sulfate by sulfur-oxidizing chemotrophs, dissimilatory sulfate reduction by sulfate-reducing bacteria and archaea, and assimilatory sulfate reduction by both prokaryotes and eukaryotes excluding animals.

## Modules complete in this genome
- Cysteine biosynthesis, serine => cysteine (M00021)
- Assimilatory sulfate reduction, sulfate => H2S (M00176)
